Lactobacillus reuteri strain IRT (Tjmoutinho/Lactobacillus): Amino sugar and nucleotide sugar metabolism
Organism: Limosilactobacillus reuteri
12 reactions and 13 genes.
The model file names no subsystems; reactions are grouped by the subsystem or pathway that their identifiers have in BiGG, VMH, KEGG or MetaCyc, so a group may be only a fragment of its pathway.

- CDPparatose ⇌ CDPtyvelose in the cytosol. CDP-3,6-dideoxy-D-glucose 2-epimerase (EC 5.1.3.10), encoded by 1598_.SBML_DOT__peg_._1418 or 1598_.SBML_DOT__peg_._327.
- N-Acetyl-D-glucosamine 6-phosphate ⇌ N-Acetyl-D-glucosamine1-phosphate in the cytosol. N-Acetyl-D-glucosamine 1-phosphate 1,6-phosphomutase (EC 5.4.2.3), encoded by 1598_.SBML_DOT__peg_._120 or 1598_.SBML_DOT__peg_._191.
- UTP + N-Acetyl-D-glucosamine1-phosphate ⇌ PPi + UDP-N-acetylglucosamine in the cytosol. UTP:N-acetyl-alpha-D-glucosamine-1-phosphate uridylyltransferase (EC 2.7.7.23), encoded by 1598_.SBML_DOT__peg_._233 and 1598_.SBML_DOT__peg_._233.
- H2O + UDP-N-acetylglucosamine → UDP + N-Acetyl-D-mannosamine in the cytosol. UDP-N-acetyl-D-glucosamine 2-epimerase (EC 3.2.1.183, 5.1.3.14), encoded by 1598_.SBML_DOT__peg_._1418 or 1598_.SBML_DOT__peg_._327.
- UDP-N-acetylglucosamine ⇌ UDP-N-acetyl-D-galactosamine in the cytosol. UDP-N-acetyl-D-glucosamine 4-epimerase (EC 5.1.3.2, 5.1.3.7), encoded by 1598_.SBML_DOT__peg_._354.
- UDP-N-acetylglucosamine ⇌ UDP-N-acetyl-D-mannosamine in the cytosol. UDP-N-acetyl-D-glucosamine 2-epimerase (EC 5.1.3.14), encoded by 1598_.SBML_DOT__peg_._1418 or 1598_.SBML_DOT__peg_._327.
- UDP-N-acetylglucosamine + Phosphoenolpyruvate ⇌ Phosphate + UDP-N-acetylglucosamine enolpyruvate in the cytosol. Phosphoenolpyruvate:UDP-N-acetyl-D-glucosamine 1-carboxyvinyl-transferase (EC 2.5.1.7), encoded by 1598_.SBML_DOT__peg_._245 or 1598_.SBML_DOT__peg_._504.
- NADP + UDP-MurNAc ⇌ NADPH + H+ + UDP-N-acetylglucosamine enolpyruvate in the cytosol. UDP-N-acetylmuramate:NADP+ oxidoreductase (EC 1.1.1.158, 1.3.1.98), encoded by 1598_.SBML_DOT__peg_._429.
- Acetyl-CoA + D-Glucosamine1-phosphate → CoA + H+ + N-Acetyl-D-glucosamine1-phosphate in the cytosol. Acetyl-CoA:D-glucosamine-1-phosphate N-acetyltransferase (EC 2.3.1.157), encoded by 1598_.SBML_DOT__peg_._233 and 1598_.SBML_DOT__peg_._233.
- ATP + D-Galacturonate ⇌ ADP + H+ + D-Galacturonate 1-phosphate in the cytosol. ATP:D-galacturonate 1-phosphotransferase (EC 2.7.1.44), encoded by 1598_.SBML_DOT__peg_._1245.
- D-Glucosamine1-phosphate ⇌ D-Glucosamine phosphate in the cytosol. D-Glucosamine 1-phosphate 1,6-phosphomutase (EC 5.4.2.10), encoded by 1598_.SBML_DOT__peg_._397 or 1598_.SBML_DOT__peg_._435.
- H2O + D-Glucosamine phosphate → NH3 + D-fructose-6-phosphate in the cytosol. D-glucosamine-6-phosphate aminohydrolase (ketol isomerizing) (EC 3.5.99.6), encoded by 1598_.SBML_DOT__peg_._1105.

Genes: 1598_.SBML_DOT__peg_._1418, 1598_.SBML_DOT__peg_._327, 1598_.SBML_DOT__peg_._354, 1598_.SBML_DOT__peg_._120, 1598_.SBML_DOT__peg_._191, 1598_.SBML_DOT__peg_._1105, 1598_.SBML_DOT__peg_._429, 1598_.SBML_DOT__peg_._245, 1598_.SBML_DOT__peg_._504, 1598_.SBML_DOT__peg_._233, 1598_.SBML_DOT__peg_._1245, 1598_.SBML_DOT__peg_._397, 1598_.SBML_DOT__peg_._435